Citric Acid Cycle in an organism or community that the file does not name
Subsystem of SRR9220362.asm1 (Gibbons-Lab/2021_microbiome_course_data), a genome-scale metabolic model of an organism or community that the file does not name. It holds 12 reactions and 14 genes.
The model file names no subsystems; reactions are grouped by the subsystem or pathway that their identifiers have in BiGG, VMH, KEGG or MetaCyc, so a group may be only a fragment of its pathway.

1. FRD, EC 1.3.5.1
   FADH2 + Fumarate -> FAD + Succinate  (cytosol)
   Genes: k141_5_150 or (k141_5_149 and k141_5_150)
   Rhea 30343, 30344; KEGG R00408; MetaNetX MNXR99636

2. Succinyl-CoA synthetase (ADP-forming) (SUCOAS), EC 6.2.1.5
   ATP + CoA + Succinate <-> ADP + Phosphate + Succinyl-CoA  (cytosol)
   Genes: k141_5_442 and k141_5_443
   Rhea 17661, 17662; KEGG R00405; MetaNetX MNXR104635

3. Fumarate reductase (FRD2)
   Fumarate + Menaquinol 8 -> Menaquinone 8 + Succinate  (cytosol)
   Genes: k141_5_150 or (k141_5_149 and k141_5_150)
   Rhea 29215, 29216; MetaNetX MNXR99637

4. Fumarate reductase (FRD3), EC 1.3.99.1
   2-Demethylmenaquinol 8 + Fumarate -> 2-Demethylmenaquinone 8 + Succinate  (cytosol)
   Genes: k141_5_150 or (k141_5_149 and k141_5_150)
   MetaNetX MNXR99639

5. Malate dehydrogenase (MDH), EC 1.1.1.299, 1.1.1.37
   L-Malate + NAD+ <-> H+ + NADH + Oxaloacetate  (cytosol)
   Genes: k141_21_35 or k141_8_143
   Rhea 21432, 21433; KEGG R00342; MetaNetX MNXR101439

6. Citrate synthase (CS), EC 2.3.3.1, 2.3.3.16, 2.3.3.3
   Acetyl-CoA + H2O + Oxaloacetate -> Citrate + CoA + H+  (cytosol)
   Genes: k141_24_32
   Rhea 16845, 16846; KEGG R00351; MetaNetX MNXR96920

7. Aconitate hydratase (ACONT), EC 4.2.1.3
   Citrate <-> Isocitrate  (cytosol)
   Genes: k141_16_168 or k141_8_80 or (k141_16_167 and k141_16_168)
   Rhea 10336, 10337; KEGG R01324; MetaNetX MNXR95384

8. Aconitase (half-reaction B, Isocitrate hydro-lyase) (ACONTb), EC 4.2.1.3
   Cis-Aconitate + H2O <-> Isocitrate  (cytosol)
   Genes: k141_16_168 or k141_8_80
   Rhea 22144, 22145; KEGG R01900; MetaNetX MNXR95387

9. Isocitrate dehydrogenase (NADP) (ICDHyr), EC 1.1.1.42
   Isocitrate + NADP+ <-> 2-Oxoglutarate + CO2 + NADPH  (cytosol)
   Genes: k141_18_53 or k141_5_354
   Rhea 19629, 19630; KEGG R00267; MetaNetX MNXR100781

10. 2-Oxogluterate dehydrogenase (AKGDH), EC 1.2.1.52, 1.2.4.2, 1.8.1.4, 2.3.1.61
   2-Oxoglutarate + CoA + NAD+ -> CO2 + NADH + Succinyl-CoA  (cytosol)
   Genes: k141_5_533
   Rhea 27786, 27787; KEGG R08549; MetaNetX MNXR95655

11. Aconitase (half-reaction A, Citrate hydro-lyase) (ACONTa), EC 4.2.1.3
   Citrate <-> Cis-Aconitate + H2O  (cytosol)
   Genes: k141_16_168 or k141_8_80
   Rhea 10228, 10229; KEGG R01325; MetaNetX MNXR95386

12. Succinate dehydrogenase (SUCD1), EC 1.3.5.1
   FADH2 + Fumarate -> FAD + Succinate  (cytosol)
   Genes: k141_18_48 or k141_5_150 or (k141_5_149 and k141_5_150)
   Rhea 30343, 30344; KEGG R00408; MetaNetX MNXR99636

Genes: k141_16_168, k141_8_80, k141_16_167, k141_5_533, k141_24_32, k141_5_150, k141_5_149, k141_18_53, k141_5_354, k141_21_35, k141_8_143, k141_18_48, k141_5_442, k141_5_443